One subsystem of 895 (emmaatlls/git_repository_emma), a genome-scale metabolic model of an organism or community that the file does not name: 85 reactions and 4 genes.
The model file names no subsystems; reactions are grouped by the subsystem or pathway that their identifiers have in BiGG, VMH, KEGG or MetaCyc, so a group may be only a fragment of its pathway.

1. Acetate transport via diffusion (extracellular to periplasm)
   Acetate [extracellular space] ⇌ Acetate [periplasm]
   Genes: OKGECE_03211

2. Butanesulfonate transport via diffusion (extracellular to periplasm)
   Butanesulfonate [extracellular space] ⇌ Butanesulfonate [periplasm]
   Genes: OKGECE_03211

3. Butyrate transport via diffusion (extracellular to periplasm)
   Butyrate (n-C4:0) [extracellular space] ⇌ Butyrate (n-C4:0) [periplasm]
   Genes: OKGECE_03211

4. Calcium (Ca+2) transport via diffusion (extracellular to periplasm), EC 3.6.3.8
   Calcium [extracellular space] ⇌ Calcium [periplasm]
   Genes: OKGECE_03211

5. Cadmium (Cd+2) transport via diffusion (extracellular to periplasm)
   Cadmium [extracellular space] ⇌ Cadmium [periplasm]
   Genes: OKGECE_03211

6. Chloride (Cl-1) transport via diffusion (extracellular to periplasm)
   Chloride [extracellular space] ⇌ Chloride [periplasm]
   Genes: OKGECE_03211

7. CO2 transport via diffusion (extracellular to periplasm)
   CO2 [extracellular space] ⇌ CO2 [periplasm]
   Genes: OKGECE_03211 (can also be spontaneous)

8. Cobalt (Co+2) transport via diffusion (extracellular to periplasm)
   Co2+ [extracellular space] ⇌ Co2+ [periplasm]
   Genes: OKGECE_03211

9. Copper (Cu+2) transport via diffusion (extracellular to periplasm)
   Copper [extracellular space] ⇌ Copper [periplasm]
   Genes: OKGECE_03211

10. Ethanol transport via diffusion (extracellular to periplasm)
   Ethanol [extracellular space] ⇌ Ethanol [periplasm]
   Genes: OKGECE_03211

11. Iron (II) transport via diffusion (extracellular to periplasm)
   Fe2+ [extracellular space] ⇌ Fe2+ [periplasm]
   Genes: OKGECE_00759 or OKGECE_03211

12. Iron (III) transport via diffusion (extracellular to periplasm)
   Iron (Fe3+) [extracellular space] ⇌ Iron (Fe3+) [periplasm]
   Genes: OKGECE_03211

13. Formate transport via diffusion (extracellular to periplasm)
   Formate [extracellular space] ⇌ Formate [periplasm]
   Genes: OKGECE_03211

14. D-fructose transport via diffusion (extracellular to periplasm)
   D-Fructose [extracellular space] ⇌ D-Fructose [periplasm]
   Genes: OKGECE_03229

15. D-galacturonate transport via diffusion (extracellular to periplasm)
   D-Galacturonate [extracellular space] ⇌ D-Galacturonate [periplasm]
   Genes: OKGECE_03211

16. D-glucuronat transport via diffusion (extracellular to periplasm)
   D-Glucuronate [extracellular space] ⇌ D-Glucuronate [periplasm]
   Genes: OKGECE_03211

17. Glucose transport via diffusion (extracellular to periplasm)
   D-Glucose [extracellular space] ⇌ D-Glucose [periplasm]
   Genes: OKGECE_03229

18. Glycerol transport via diffusion (extracellular to periplasm)
   Glycerol [extracellular space] ⇌ Glycerol [periplasm]
   Genes: OKGECE_03211

19. H2O transport via diffusion (extracellular to periplasm)
   H2O [extracellular space] ⇌ H2O [periplasm]
   Genes: OKGECE_00531 or OKGECE_03211 (can also be spontaneous)

20. Hydrogen transport via diffusion (extracellular to periplasm)
   Hydrogen [extracellular space] ⇌ Hydrogen [periplasm]
   Genes: OKGECE_03211

21. Hypoxanthine transport via diffusion (extracellular to periplasm)
   Hypoxanthine [extracellular space] ⇌ Hypoxanthine [periplasm]
   Genes: OKGECE_03211

22. Proton transport via diffusion (extracellular to periplasm)
   H+ [extracellular space] ⇌ H+ [periplasm]
   Genes: OKGECE_03211

23. L-isoleucine transport via diffusion (extracellular to periplasm)
   L-Isoleucine [extracellular space] ⇌ L-Isoleucine [periplasm]
   Genes: OKGECE_03211

24. Potassium transport via diffusion (extracellular to periplasm)
   Potassium [extracellular space] ⇌ Potassium [periplasm]
   Genes: OKGECE_03211

25. L-leucine transport via diffusion (extracellular to periplasm)
   L-Leucine [extracellular space] ⇌ L-Leucine [periplasm]
   Genes: OKGECE_03211

26. L-lysine transport via diffusion (extracellular to periplasm)
   L-Lysine [extracellular space] ⇌ L-Lysine [periplasm]
   Genes: OKGECE_03211

27. Methanol transport via diffusion (extracellular to periplasm)
   Methanol [extracellular space] ⇌ Methanol [periplasm]
   Genes: OKGECE_03211 (can also be spontaneous)

28. Magnesium (Mg+2) transport via diffusion (extracellular to periplasm)
   Magnesium [extracellular space] ⇌ Magnesium [periplasm]
   Genes: OKGECE_03211

29. Manganese (Mn+2) transport via diffusion (extracellular to periplasm)
   Manganese [extracellular space] ⇌ Manganese [periplasm]
   Genes: OKGECE_03211

30. Molybdate transport via diffusion (extracellular to periplasm)
   Molybdate [extracellular space] ⇌ Molybdate [periplasm]
   Genes: OKGECE_03211

31. Sodium transport via diffusion (extracellular to periplasm)
   Sodium [extracellular space] ⇌ Sodium [periplasm]
   Genes: OKGECE_03211

32. Ammonia transport via diffusion (extracellular to periplasm)
   Ammonium [extracellular space] ⇌ Ammonium [periplasm]
   Genes: OKGECE_03211 (can also be spontaneous)

33. Nickel transport via diffusion (extracellular to periplasm)
   Nickel [extracellular space] ⇌ Nickel [periplasm]
   Genes: OKGECE_03211

34. Nitrite transport via diffusion (extracellular to periplasm)
   Nitrite [extracellular space] ⇌ Nitrite [periplasm]
   Genes: OKGECE_03211

35. Nitrate transport via diffusion (extracellular to periplasm)
   Nitrate [extracellular space] ⇌ Nitrate [periplasm]
   Genes: OKGECE_03211

36. Oxygen transport via diffusion (extracellular to periplasm)
   O2 [extracellular space] ⇌ O2 [periplasm]
   Genes: none (spontaneous)

37. Phosphate transport via diffusion (extracellular to periplasm)
   Phosphate [extracellular space] ⇌ Phosphate [periplasm]
   Genes: OKGECE_03211

38. Propionate transport via diffusion
   Propionate (n-C3:0) [extracellular space] ⇌ Propionate (n-C3:0) [periplasm]
   Genes: OKGECE_03211

39. Pyruvate transport via diffusion (extracellular to periplasm)
   Pyruvate [extracellular space] ⇌ Pyruvate [periplasm]
   Genes: OKGECE_03211

40. Quinate transport via diffusion (extracellular to periplasm)
   Quinate [extracellular space] ⇌ Quinate [periplasm]
   Genes: OKGECE_03229

41. Sulfite transport via diffusion (extracellular to periplasm)
   Sulfite [extracellular space] ⇌ Sulfite [periplasm]
   Genes: OKGECE_03211

42. Sulfate transport via diffusion (extracellular to periplasm)
   Sulfate [extracellular space] ⇌ Sulfate [periplasm]
   Genes: OKGECE_03211

43. Taurine transport via diffusion (extracellular to periplasm)
   Taurine [extracellular space] ⇌ Taurine [periplasm]
   Genes: OKGECE_03211

44. Thiosulfate transport via diffusion (extracellular to periplasm)
   Thiosulfate [extracellular space] ⇌ Thiosulfate [periplasm]
   Genes: OKGECE_03211

45. L-valine transport via diffusion (extracellular to periplasm)
   L-Valine [extracellular space] ⇌ L-Valine [periplasm]
   Genes: OKGECE_03211

46. Zinc (Zn+2) transport via diffusion (extracellular to periplasm)
   Zinc [extracellular space] ⇌ Zinc [periplasm]
   Genes: OKGECE_03211

Boundary reactions, extracellular space, both ways: 4-Aminobutanoate; N-Acetyl-D-glucosamine; Adenine; Agmatine; L-Alanine; Arsenite; Citrate; Cellobiose; Chloramphenicol; Doxorubicin; Ethanolamine; Formamide; Fusidic acid; Sn-Glycero-3-phosphocholine; D-Galactonate; D-Galactarate; D-Glucarate; Indole; L-alanine-L-glutamate; Lactose; D-Malate; L-Malate; L-Methionine; Oxaloacetate; Ornithine; Orotate; L-Prolinylglycine; Putrescine; D-Ribose; Selenate; Shikimate; Spermidine; Succinate; Trehalose; Tetracycline; Urate; Uracil; Xanthine; D-Xylose.

Subsystem: Transport, Outer Membrane Porin